One subsystem of The Consensus Genome-Scale Metabolic Model of Yeast (hongzhonglu/digital_cell_course), a genome-scale metabolic model of Saccharomyces cerevisiae S288C: 14 reactions and 13 genes.

1. 3-methyl-2-oxobutanoate decarboxylase, EC 4.1.1.-, 4.1.1.1, 4.1.1.43, 4.1.1.74
   3-methyl-2-oxobutanoate + H+ => CO2 + isobutyraldehyde  (cytoplasm)
   Genes: PDC6 [YGR087C] or PDC1 [YLR044C] or PDC5 [YLR134W]
   Evidence: PMID 12902239

2. aldehyde dehydrogenase (isobutyl alcohol, NAD), EC 1.1.1.-, 1.1.1.1, 1.1.1.284
   H+ + isobutyraldehyde + NADH => isobutanol + NAD  (cytoplasm)
   Genes: ADH5 [YBR145W] or SFA1 [YDL168W] or ADH1 [YOL086C]
   Evidence: PMID 12702265

3. aldehyde dehydrogenase (isobutyl alcohol, NADP), EC 1.1.1.2
   H+ + isobutyraldehyde + NADPH => isobutanol + NADP(+)  (cytoplasm)
   Genes: ADH7 [YCR105W] or ADH6 [YMR318C]
   Evidence: PMID 11742541, 12423374

4. 3-methyl-2-oxopentanoate decarboxylase, EC 4.1.1.-, 4.1.1.1, 4.1.1.43, 4.1.1.74
   (S)-3-methyl-2-oxopentanoate + H+ => 2-methylbutanal + CO2  (cytoplasm)
   Genes: THI3 [YDL080C] or PDC6 [YGR087C] or PDC1 [YLR044C] or PDC5 [YLR134W]
   Evidence: PMID 12902239

5. aldehyde dehydrogenase (2-methylbutanol, NAD), EC 1.1.1.-, 1.1.1.1, 1.1.1.284
   2-methylbutanal + H+ + NADH => 2-methylbutanol + NAD  (cytoplasm)
   Genes: ADH5 [YBR145W] or SFA1 [YDL168W] or ADH1 [YOL086C]
   Evidence: PMID 12702265

6. aldehyde dehydrogenase (2-methylbutanol, NADP), EC 1.1.1.-, 1.1.1.2
   2-methylbutanal + H+ + NADPH => 2-methylbutanol + NADP(+)  (cytoplasm)
   Genes: ADH7 [YCR105W] or YPR1 [YDR368W] or ADH6 [YMR318C]
   Evidence: PMID 12210903, 12423374

7. aldehyde dehydrogenase (2-methylbutanol, NAD), EC 1.1.1.1
   2-methylbutanal + H+ + NADH => 2-methylbutanol + NAD  (mitochondrion)
   Genes: ADH4 [YGL256W] or ADH3 [YMR083W]
   Evidence: PMID 12499363

8. aldehyde dehydrogenase (isoamyl alcohol, NAD), EC 1.1.1.-, 1.1.1.1, 1.1.1.284
   3-methylbutanal + H+ + NADH => isoamylol + NAD  (cytoplasm)
   Genes: ADH5 [YBR145W] or SFA1 [YDL168W] or ADH1 [YOL086C]
   Evidence: PMID 12702265
   Note: MetaNetX ID curated (PR #220)

9. aldehyde dehydrogenase (isoamyl alcohol, NAD), EC 1.1.1.1
   3-methylbutanal + H+ + NADH => isoamylol + NAD  (mitochondrion)
   Genes: ADH4 [YGL256W] or ADH3 [YMR083W]
   Evidence: PMID 12499363
   Note: MetaNetX ID curated (PR #220)

10. aldehyde dehydrogenase (isoamyl alcohol, NADP), EC 1.1.1.2
   3-methylbutanal + H+ + NADPH => isoamylol + NADP(+)  (cytoplasm)
   Genes: ADH7 [YCR105W] or ADH6 [YMR318C]
   Evidence: PMID 11742541, 12423374
   Note: MetaNetX ID curated (PR #220)

11. aldehyde dehydrogenase (isobutyl alcohol, NAD), EC 1.1.1.1
   H+ + isobutyraldehyde + NADH => isobutanol + NAD  (mitochondrion)
   Genes: ADH4 [YGL256W] or ADH3 [YMR083W]
   Evidence: PMID 12499363

12. ethyl acetate-hydrolyzing esterase, EC 3.1.-.-
   ethyl acetate + H2O => acetate + ethanol + H+  (cytoplasm)
   Genes: IAH1 [YOR126C]
   Evidence: PMID 10855721

13. isoamyl acetate-hydrolyzing esterase, EC 3.1.-.-
   H2O + isoamyl acetate => acetate + H+ + isoamylol  (cytoplasm)
   Genes: IAH1 [YOR126C]
   Evidence: PMID 10855721

14. isobutyl acetate-hydrolyzing esterase, EC 3.1.-.-
   H2O + isobutyl acetate => acetate + H+ + isobutanol  (cytoplasm)
   Genes: IAH1 [YOR126C]
   Evidence: PMID 10855721

Subsystem: Complex alcohol metabolism